homocysteine and cysteine interconversion in an organism or community that the file does not name
Subsystem of L_lactis_3A (DriesClose/Validation-PaRMMoSaHN), a genome-scale metabolic model of an organism or community that the file does not name. It holds 24 reactions and 5 genes.

- H2O + L-Cystine <=> Pyruvate + NH3 + Thiocysteine in the cytosol. L-Cystine L-Cysteine-lyase (deaminating) (EC 4.4.1.1, 4.2.1.15), encoded by EABAIN_00305 or EABAIN_04230 or EABAIN_10765.
- H2O + Selenomethionine <=> NH3 + 2-Oxobutyrate + Methaneselenol in the cytosol. Selenomethionine methanethiol-lyase (deaminating) (EC 4.4.1.1, 4.2.1.15), encoded by EABAIN_00305 or EABAIN_04230 or EABAIN_10765.
- H2O + Selenocystathionine <=> NH3 + 2-Oxobutyrate + Selenocysteine in the cytosol. Selenocystathionine Lysteine-lyase (deaminating) (EC 4.4.1.1, 4.2.1.15), encoded by EABAIN_00305 or EABAIN_04230 or EABAIN_10765.
- Selenocysteine + O-Acetylhomoserine <=> H+ + Acetate + Selenocystathionine in the cytosol. O-Acetylhomoserine succinate-lyase (adding cysteine) (EC 2.5.1.48), encoded by EABAIN_00305 or EABAIN_04230 or EABAIN_10765.
- O-Acetyl-L-homoserine + L-Cysteine <=> H+ + Acetate + Cystathionine in the cytosol. O-Acetyl-L-homoserine succinate-lyase (adding cysteine) (EC 2.5.1.48), encoded by EABAIN_00305 or EABAIN_04230 or EABAIN_10765.
- H2O + Cystathionine => NH3 + 2-Oxobutyrate + L-Cysteine in the cytosol. L-cystathionine cysteine-lyase (deaminating; 2-oxobutanoate-forming) (EC 4.4.1.1, 4.2.1.15), encoded by EABAIN_00305 or EABAIN_04230 or EABAIN_10765.
- H2O + L-Cysteine => H+ + Pyruvate + NH3 + H2S in the cytosol. L-Cysteine hydrogen-sulfide-lyase (deaminating; pyruvate-forming) (EC 4.4.1.1, 4.2.1.15), encoded by EABAIN_00305 or EABAIN_04230 or EABAIN_10765.
- H+ + L-Serine + H2S <=> H2O + L-Cysteine in the cytosol. L-serine hydro-lyase (adding hydrogen sulfide, L-cysteine-forming) (EC 4.2.1.22, 4.2.1.21), encoded by EABAIN_02550 or EABAIN_04235.
- H+ + Succinate + Cystathionine <=> L-Cysteine + O-Succinyl-L-homoserine in the cytosol. O-Succinyl-L-homoserine succinate-lyase (adding cysteine) (EC 2.5.1.48), encoded by EABAIN_00305 or EABAIN_04230 or EABAIN_10765.
- L-Cysteine + O-Succinyl-L-homoserine <=> H+ + Succinate + (2R)-2-azaniumyl-4-{[(2R)-2-azaniumyl-2-carboxylatoethyl]sulfanyl}butanoate in the cytosol. O-Succinyl-L-homoserine succinate-lyase (adding cysteine) (EC 2.5.1.48), encoded by EABAIN_00305 or EABAIN_04230 or EABAIN_10765.
- Selenocysteine + O-Succinylhomoserine <=> H+ + Succinate + Selenocystathionine in the cytosol. O4-succinyl-L-homoserine:L-selenocysteine Se-(3-amino-3-carboxypropyl)transferase (EC 2.5.1.48), encoded by EABAIN_00305 or EABAIN_04230 or EABAIN_10765.
- H2S + O-Succinyl-L-homoserine <=> Succinate + Homocysteine in the cytosol. O4-succinyl-L-homoserine:hydrogen sulfide S-(3-amino-3-carboxypropyl)transferase (EC 2.5.1.48), encoded by EABAIN_00305 or EABAIN_04230 or EABAIN_10765.
- L-Serine + Homocysteine <=> H2O + Cystathionine in the cytosol. L-Serine hydro-lyase (adding homocysteine) (EC 4.2.1.22, 4.2.1.21), encoded by EABAIN_02550 or EABAIN_04235.
- H2O + Cystathionine => Pyruvate + NH3 + Homocysteine in the cytosol. Cystathionine L-homocysteine-lyase (deaminating) (EC 4.4.1.13, 4.4.1.6, 4.4.1.8), encoded by EABAIN_00305 or EABAIN_04230.
- L-Serine + Homocysteine <=> H2O + (2R)-2-azaniumyl-4-{[(2R)-2-azaniumyl-2-carboxylatoethyl]sulfanyl}butanoate in the cytosol. L-serine hydro-lyase (adding homocysteine; L-cystathionine-forming) (EC 4.2.1.22, 4.2.1.21), encoded by EABAIN_02550 or EABAIN_04235.
- H2O + (2R)-2-azaniumyl-4-{[(2R)-2-azaniumyl-2-carboxylatoethyl]sulfanyl}butanoate => Pyruvate + NH3 + Homocysteine in the cytosol. L-cystathionine L-homocysteine-lyase (deaminating; pyruvate-forming) (EC 4.4.1.13, 4.4.1.6, 4.4.1.8), encoded by EABAIN_00305 or EABAIN_04230.
- H2O + Selenocystathionine => Pyruvate + NH3 + Selenohomocysteine in the cytosol. Selenocystathionine L-homocysteine-lyase (deaminating) (EC 4.4.1.13, 4.4.1.6, 4.4.1.8), encoded by EABAIN_00305 or EABAIN_04230.
- L-Serine + Selenohomocysteine <=> H2O + Selenocystathionine in the cytosol. L-Serine hydro-lyase (adding homocysteine) (EC 4.2.1.22, 4.2.1.21), encoded by EABAIN_02550 or EABAIN_04235.
- Selenocysteine + O-Phosphorylhomoserine <=> Phosphate + H+ + Selenocystathionine in the cytosol. O-phosphorylhomoserine:selenocysteine Se-(3-amino-3-carboxypropyl)transferase (EC 2.5.1.48), encoded by EABAIN_00305 or EABAIN_04230 or EABAIN_10765.
- MTTL + O-Succinyl-L-homoserine => H+ + L-Methionine + Succinate in the cytosol. O-succinylhomoserine lyase (methanethiol) (EC 2.5.1.48), encoded by EABAIN_00305 or EABAIN_04230 or EABAIN_10765.
- O-Phospho-L-homoserine + Selenocysteine => Phosphate + Selenocystathionine in the cytosol. O-phosphorylhomoserine:selenocysteine Se-(3-amino-3-carboxypropyl)transferase (EC 2.5.1.48), encoded by EABAIN_00305 or EABAIN_04230 or EABAIN_10765.
- H2O + H+ + S-Alkyl-L-cysteine => Pyruvate + NH3 + Alkyl thiol in the cytosol. S-Alkyl-L-cysteine alkylthiol-lyase (deaminating) (EC 4.4.1.13, 4.4.1.6, 4.4.1.8), encoded by EABAIN_00305 or EABAIN_04230.
- H2O + H+ + S-Aryl-L-cysteine => Pyruvate + NH3 + RSH in the cytosol. RS-CH2-CH(NH3+)COO- thiol-lyase (deaminating) (EC 4.4.1.13, 4.4.1.6, 4.4.1.8), encoded by EABAIN_00305 or EABAIN_04230.
- H2O + 2-Aminobut-2-enoate => NH3 + 2-Oxobutyrate in the cytosol. 2-Aminobut-2-enoate aminohydrolase (spontaneous) (EC 4.4.1.1, 4.2.1.15), encoded by EABAIN_00305 or EABAIN_04230 or EABAIN_10765.

Genes: EABAIN_00305, EABAIN_04230, EABAIN_10765, EABAIN_02550, EABAIN_04235